AGORA2 Escherichia coli KTE199, a genome-scale metabolic model of Escherichia coli KTE199: subsystems with one or two reactions

Zeatin biosynthesis
1. 2-Isopentenyl-diphosphate:ATP delta2-isopentenyltransferase
   ATP + Dimethylallyl diphosphate + H+ <-> Isopentenyladenosine-5-triphosphate + Diphosphate  (cytosol)
   Genes: A159_RS10435 or WP_000764731.1
2. 2-Isopentenyl-diphosphate:ADP delta2-isopentenyltransferase
   ADP + Dimethylallyl diphosphate + H+ <-> Isopnetenyladenosine-5-diphosphate + Diphosphate  (cytosol)
   Genes: A159_RS10435 or WP_000764731.1

Toluene degradation
1. (3S)-3-Hydroxyacyl-CoA:NAD+ oxidoreductase
   (Hydroxymethylphenyl)succinyl-CoA + NAD+ <-> Benzoylsuccinyl-CoA + H+ + NADH  (cytosol)
   Genes: A159_RS15185 or A159_RS06740
2. 4-Carboxymethyl-4-methylbut-2-en-1,4-olide methylmutase
   4-Methylmuconolactone <-> 3-Methylmuconolactone  (cytosol)
   Genes: WP_001295318.1

Carbon fixation pathways in prokaryotes
1. 3-Hydroxypropionyl-CoA hydro-lyase
   3-hydroxypropanoyl-CoA(4-) <-> H2O + acryloyl-CoA(4-)  (cytosol)
   Genes: (A159_RS06740 or A159_RS15185) or (WP_001069467.1 or A159_RS21365)

Glycine, serine and threonine metabolism
1. 2-Aminobut-2-enoate aminohydrolase (spontaneous)
   2-Aminobut-2-enoate + H2O <-> 2-Oxobutanoate + Ammonium  (cytosol)
   Genes: A159_RS17440

Atrazine degradation
1. biuret amidohydrolase
   Biuret + H2O <-> Allophanate + Ammonium  (cytosol)
   Genes: A159_RS09945 or WP_000114986.1
2. Biuret amidohydrolase
   Biuret + H2O + H+ <-> CO2 + Ammonium + Urea  (cytosol)
   Genes: A159_RS09945 or WP_000114986.1

Transport, extracellular
1. Benzamide diffusion extracellular to periplasm
   Benzamide [extracellular space] <-> Benzamide [periplasm]

C5-branched dibasic acid metabolism
1. (3S)-citryl-CoA oxaloacetate-lyase (acetyl-CoA-forming)
   (3S)-Citryl-CoA <-> Acetyl-CoA + H+ + Oxaloacetate  (cytosol)
   Genes: A159_RS20850

Oxidative phosphorylation
1. Cytochrome c peroxidase, EC 1.11.1.5
   2 Ferrocytochrome C + Hydrogen peroxide + 2 H+ -> 2 Ferricytochrome c + 2 H2O  (cytosol)
   Genes: WP_001551805.1
2. Inorganic Diphosphatase, EC 3.6.1.1
   H2O + Diphosphate -> H+ + 2 phosphate  (cytosol)
   Genes: A159_RS04750 or WP_000055075.1

Biosynthesis of siderophore group nonribosomal peptides
1. isochorismatase, EC 3.3.2.1
   H2O + Isochorismate -> 2,3-Dihydro-2,3-dihydroxybenzoate + Pyruvate  (cytosol)
   Genes: A159_RS00890
2. 2,3-dihydro-2,3-dihydroxybenzoate dehydrogenase, EC 1.3.1.28
   2,3-Dihydro-2,3-dihydroxybenzoate + NAD+ <-> 2,3-Dihydroxybenzoate + H+ + NADH  (cytosol)
   Genes: A159_RS00885

Polyketide sugar unit biosynthesis
1. CDP-4-dehydro-3,6-dideoxy-D-glucose:NAD+ 3-oxydoreductase
   CDP-4-dehydro-3-6-dideoxy-D-glucose + H2O + NAD+ <-> CDP-4-dehydro-6-deoxy-D-glucose + H+ + NADH  (cytosol)
   Genes: WP_000643332.1
2. CDP-4-dehydro-3,6-dideoxy-D-glucose:NADP+ 3-oxydoreductase
   CDP-4-dehydro-3-6-dideoxy-D-glucose + H2O + NADP+ <-> CDP-4-dehydro-6-deoxy-D-glucose + H+ + NADPH  (cytosol)
   Genes: WP_000643332.1

Nicotine degradation
1. 2,3-Dimethylmalate pyruvate-lyase
   2,3-Dimethylmalate <-> Propionate + Pyruvate  (cytosol)
   Genes: WP_000639996.1

Diterpenoid biosynthesis
1. (Gibberellin-9),2-oxoglutarate:oxygen oxidoreductase (3beta-hydroxylating)
   2-Oxoglutarate + Gibberellin A9 + O2 <-> CO2 + Gibberellin A4 + Succinate  (cytosol)
   Genes: WP_001550709.1
2. (Gibberellin-20),2-oxoglutarate:oxygen oxidoreductase (3beta-hydroxylating)
   2-Oxoglutarate + Gibberellin 20 + O2 -> CO2 + Gibberellin 1 + Succinate  (cytosol)
   Genes: WP_001550709.1

Heparan sulfate degradation
1. B-galactosidase (Lactulose)
   H2O + Lactulose -> D-Fructose + D-Galactose  (cytosol)
   Genes: 1181745.3.4870_12.peg

tRNA Charging
1. glutamyl-tRNA reductase, EC 1.2.1.70
   L-Glutamyl-tRNA(Glu) + H+ + NADPH -> L-Glutamate 1-semialdehyde + NADP+ + tRNA (Glu)  (cytosol)
   Genes: WP_001299679.1 or A159_RS18355
2. Glutamyl-tRNA synthetase, EC 6.1.1.17
   ATP + L-glutamate + tRNA (Glu) -> AMP + L-Glutamyl-tRNA(Glu) + Diphosphate  (cytosol)
   Genes: A159_RS14960

Glycosphingolipid metabolism
1. Beta-Galactosidase, EC 3.2.1.23
   gibberellin A1(1-) + H2O -> GA2 + D-Galactose  (cytosol)
   Genes: A159_RS02020 or WP_001550695.1

Arachidonic acid metabolism
1. Glutathione Peroxidase, EC 1.11.1.9
   5(S)-HPETE(1-) + 2 Reduced glutathione -> 5(S)-HETE + Oxidized glutathione + H2O  (cytosol)
   Genes: A159_RS22335 or WP_001154182.1

Bile acid synthesis
1. Propanoyl Coenzyme A C-Acyltransferase cytosolic
   3a,7a-Dihydroxy-5b-24-oxocholestanoyl-CoA + CoA -> chenodeoxycholoyl coenzyme a + Propanoyl-CoA  (cytosol)
   Genes: WP_001445686.1 or A159_RS02030
2. Alcohol Dehydrogenase Bile Acid Biosynthesis
   NAD+ + 5beta-cholestane-3alpha,7alpha,26-triol <-> H+ + NADH + 3alpha,7alpha-dihydroxy-5beta-cholestan-26-al  (cytosol)
   Genes: A159_RS04545 or WP_001519241.1 or A159_RS02110 or WP_001058802.1 or WP_000645196.1 or A159_RS18495 or WP_001288713.1 or A159_RS08425 or A159_RS23415 or WP_001362455.1

Histone phosphorylation
1. [Protein]-L-serine epimerase
   Protein serine <-> [Protein]-D-serine  (cytosol)
   Genes: A159_RS06025 or WP_001445912.1
2. ATP:protein-L-histidine N(pi)-phosphotransferase
   ATP + Protein histidine -> ADP + H+ + Protein N-pros-phosphohistidine  (cytosol)
   Genes: WP_000095707.1 or A159_RS15405 or A159_RS10720

Limonene and pinene degradation
1. cis-2-Methyl-5-isopropylhexa-2,5-dienal dehydrogenase
   cis-2-Methyl-5-isopropylhexa-2,5-dienal + H2O + NAD+ <-> cis-2-Methyl-5-isopropylhexa-2,5-dienoic acid + 2 H+ + NADH  (cytosol)
   Genes: WP_000799961.1 or WP_001289165.1 or A159_RS09285
2. trans-2-Methyl-5-isopropylhexa-2,5-dienal dehydrogenase
   H2O + NAD+ + trans-2-Methyl-5-isopropylhexa-2,5-dienal <-> 2 H+ + NADH + trans-2-Methyl-5-isopropylhexa-2,5-dienoic acid  (cytosol)
   Genes: WP_000799961.1 or A159_RS09285 or WP_001289165.1

Naphthalene degradation
1. Spore photoproduct lyase (EC 4.1.99.-)
   2-Methylnaphthalene + Fumarate -> Naphthyl-2-methyl-succinic acid  (cytosol)
   Genes: WP_001551665.1
2. Acetyl-CoA:acetoacetyl-CoA transferase, alpha subunit (EC 2.8.3.8), EC 2.8.3.-
   Naphthyl-2-methyl-succinic acid + Succinyl-CoA <-> Naphthyl-2-methyl-succinyl-CoA + Succinate  (cytosol)
   Genes: (A159_RS15770 or A159_RS22420) and (A159_RS22420 or A159_RS15765)

D-Arginine and D-ornithine metabolism
1. Ornithine racemase
   Ornithine <-> D-ornithinium(1+)  (cytosol)
   Genes: A159_RS06740 or A159_RS15185

Cyanoamino acid metabolism
1. (Z)-phenylacetaldehyde-oxime hydro-lyase
   (Z)-Phenylacetaldehyde oxime <-> Benzyl cyanide + H2O  (cytosol)
   Genes: WP_001550427.1 or A159_RS18215 or A159_RS05610 or WP_001550984.1

CoA catabolism
1. (R)-Pantetheine Amidohydrolase, EC 3.5.1.92
   H2O + pantetheine -> cysteaminium + (R)-Pantothenate  (cytosol)
   Genes: A159_RS21900 or WP_001551206.1
2. ATP:Pantothenate 4-Phosphotransferase, EC 2.7.1.33
   N-[(R)-pantothenoyl]-L-cysteinate + ATP <-> N-((R)-4-Phosphopantothenoyl)-L-cysteine + ADP + H+  (cytosol)
   Genes: A159_RS06010

Lipoate metabolism
1. RE1944, EC 2.3.1.65
   ATP + Lipoate <-> lipoyl-AMP(1-) + Diphosphate  (cytosol)
   Genes: A159_RS03780 or A159_RS03785

Isoquinoline alkaloid biosynthesis
1. (R)-reticuline:NADP+ oxidoreductase
   1,2-Dehydroreticulinium + NADPH <-> NADP+ + (R)-Reticuline  (cytosol)
   Genes: A159_RS08860
2. S-Adenosyl-L-methionine:unsaturated-phospholipid methyltransferase
   S-Adenosyl-L-methionine + Phospholipid olefinic fatty acid <-> S-Adenosyl-L-homocysteine + H+ + Phospholipid methylene fatty acid  (cytosol)
   Genes: A159_RS06795

Carbon fixation in photosynthetic organisms
1. Sedoheptulose 1,7-bisphosphate 1-phosphohydrolase
   H2O + Sedoheptulose 1,7-bisphosphate -> phosphate + Sedoheptulose 7-phosphate  (cytosol)
   Genes: A159_RS16750

Selenoamino acid metabolism
1. Selenophosphate Synthase, EC 2.7.9.3
   ATP + H2O + Selenide -> AMP + phosphate + Selenophosphate  (cytosol)
   Genes: A159_RS21805 or (WP_000371928.1 or WP_001328828.1)